One subsystem of SRR9222326.asm1 (Gibbons-Lab/2021_microbiome_course_data), a genome-scale metabolic model of an organism or community that the file does not name: 20 reactions and 21 genes.
The model file names no subsystems; reactions are grouped by the subsystem or pathway that their identifiers have in BiGG, VMH, KEGG or MetaCyc, so a group may be only a fragment of its pathway.

reaction | equation | compartment | EC | gene rule | PMID
Alkaline phosphatase (Dihydroneopterin) | 2-Amino-4-hydroxy-6-(erythro-1,2,3-trihydroxypropyl)dihydropteridine triphosphate + 3 H2O -> Dihydroneopterin + 2 H+ + 3 Phosphate | cytosol | - | k141_16_51 | -
GTP cyclohydrolase II | GTP + 3 H2O -> 2 5 Diamino 6 hydroxy 4 5 phosphoribosylamino pyrimidine + Formate + 2 H+ + Diphosphate | cytosol | - | k141_101_27 | -
ATP:GTP 3'-diphosphotransferase | ATP + GTP -> AMP + Guanosine 3'-diphosphate 5'-triphosphate + H+ | cytosol | 2.7.6.5 | k141_10_96 | -
Hydroxymethylpyrimidine kinase (ATP) | 4-Amino-5-hydroxymethyl-2-methylpyrimidine + ATP -> 4-Amino-2-methyl-5-phosphomethylpyrimidine + ADP + H+ | cytosol | - | k141_161_56 | -
6-hydroxymethyl-dihydropterin pyrophosphokinase | 6-hydroxymethyl dihydropterin + ATP -> 6-hydroxymethyl-dihydropterin pyrophosphate + AMP + H+ | cytosol | - | k141_68_45 | -
Lipoate-ATP adenylate transferase | ATP + H+ + Lipoate -> Lipoyl-AMP + Diphosphate | cytosol | - | k141_83_37 | -
Nucleotide phosphatase | Nicotinate D-ribonucleoside + Phosphate <-> Nicotinate + Alpha-D-Ribose 1-phosphate + H+ | cytosol | - | - | -
Pantothenate synthase | Beta-Alanine + ATP + (R)-Pantoate -> AMP + (R)-Pantothenate + Diphosphate + H+ | cytosol | - | k141_37_73 | -
Phosphopantothenate-cysteine ligase | D-4'-Phosphopantothenate + CTP + L-Cysteine -> N-((R)-4-Phosphopantothenoyl)-L-cysteine + CMP + Diphosphate + H+ | cytosol | - | k141_146_9 | -
Pyridoxal kinase | ATP + Pyridoxal -> ADP + Pyridoxal 5'-phosphate + H+ | cytosol | - | k141_161_56 | -
Riboflavin kinase | ATP + Riboflavin C17H20N4O6 -> ADP + FMN C17H19N4O9P + H+ | cytosol | - | k141_0_28 | -
FMN adenylyltransferase | ATP + FMN C17H19N4O9P + H+ -> Flavin adenine dinucleotide oxidized + Diphosphate | cytosol | - | k141_0_28 | -
Riboflavin synthase | 4-(1-D-Ribitylamino)-5-aminouracil + 3,4-dihydroxy-2-butanone 4-phosphate -> 6,7-Dimethyl-8-(1-D-ribityl)lumazine + 2 H2O + Phosphate | cytosol | - | k141_37_60 | -
Staphyloferrin A Mediated Iron Acquisition | Fe2+ + Staphyloferrin A <-> Iron bound extracellular staphyloferrin A | extracellular space | - | k141_161_115 | -
Staphyloferrin B Mediated Iron Acquisition | Fe2+ + Staphyloferrin B <-> Iron bound extracellular staphyloferrin B | extracellular space | - | k141_161_115 | -
Superoxide dismutase | 2 Superoxide anion + 2 H+ -> Hydrogen peroxide + O2 | cytosol | - | k141_176_56 | -
Hydrogen peroxide reductase (thioredoxin) | Hydrogen peroxide + Reduced thioredoxin -> 2 H2O + Oxidized thioredoxin | cytosol | 1.11.1.15, 1.11.1.16 | k141_101_36 or k141_113_108 or k141_90_96 or (k141_101_36 and k141_113_108) or (k141_113_108 and k141_90_96) or (k141_101_36 and k141_113_108 and k141_18_65) or (k141_101_36 and k141_18_64 and k141_18_65) | -
Glycine-cleavage complex | GcvH N6-(lipoyl)lysine + Glycine + H+ -> CO2 + S-Aminomethyldihydrolipoylprotein (gcvH) | cytosol | - | k141_0_84 and k141_172_21 | -
Glycine cleavage complex | S-Aminomethyldihydrolipoylprotein (gcvH) + 5,6,7,8-Tetrahydrofolate -> Dihydrolipolprotein (gcvH) + 5,10-Methylenetetrahydrofolate + Ammonium | cytosol | - | k141_0_84 and k141_135_15 | -
Glycine-cleavage complex | Dihydrolipolprotein (gcvH) + Nicotinamide adenine dinucleotide <-> GcvH N6-(lipoyl)lysine + H+ + Nicotinamide adenine dinucleotide - reduced | cytosol | - | k141_0_84 and k141_79_7 | -

Genes: k141_16_51, k141_0_28, k141_0_84, k141_172_21, k141_135_15, k141_79_7, k141_101_27, k141_10_96, k141_161_56, k141_68_45, k141_83_37, k141_37_73, k141_146_9, k141_37_60, k141_161_115, k141_176_56, k141_101_36, k141_113_108, k141_90_96, k141_18_65, k141_18_64

Subsystem: Cofactor and Prosthetic Group Metabolism